iPae_1146 (maxm4/paSAmcs): Pyrimidine metabolism
Organism: Pseudomonas aeruginosa PAO1
34 reactions and 27 genes.

1. aspartate carbamoyltransferase (ASPCT), EC 2.1.3.2
   L-Aspartate + Carbamoylphosphate -> 2 H+ + Phosphate + N-Carbamoyl-L-aspartate  (cytoplasm)
   Genes: pyrB

2. dihydroorotase (URA4), EC 3.5.2.3
   H2O + S-Dihydroorotate <-> H+ + N-Carbamoyl-L-aspartate  (cytoplasm)
   Genes: pyrC

3. Cytosine deaminase (CSND), EC 3.5.4.1
   H+ + H2O + Cytosine -> NH3 + Uracil  (cytoplasm)
   Genes: codA

4. uracil phosphoribosyltransferase (FUR1), EC 2.4.2.9
   Uracil + PRPP -> PPi + UMP  (cytoplasm)
   Genes: upp or pyrR

5. 5'-nucleotidase (UMP) (NTD2), EC 3.1.3.5
   H2O + UMP -> H+ + Phosphate + Uridine  (cytoplasm)
   Genes: surE

6. UMP kinase (UMPK), EC 2.7.4.4, 2.7.4.14, 2.7.4.22, 2.7.4.-
   ATP + UMP <-> ADP + UDP  (cytoplasm)
   Genes: pyrH

7. yUMP synthetase (YUMPS), EC 4.2.1.70
   Uracil + ribose-5-phosphate -> H2O + Pseudouridine 5'-phosphate  (cytoplasm)
   Genes: truB or rluC or rluA or truA or rluD

8. orotidine-5'-phosphate decarboxylase (URA3), EC 4.1.1.23
   H+ + Orotidylic acid -> CO2 + UMP  (cytoplasm)
   Genes: pyrF

9. (S)-Dihydroorotateoxygen oxidoreductase (URA1), EC 1.3.3.1, 1.3.99.11
   O2 + S-Dihydroorotate -> H2O2 + Orotate  (cytoplasm)
   Genes: pyrD

10. dihydoorotic acid dehydrogenase (quinone8) (DHORD2)
   Ubiquinone-8 + S-Dihydroorotate <-> Ubiquinol-8 + Orotate  (cytoplasm)
   Genes: pyrD

11. dihydoorotic acid dehydrogenase (quinone9) (DHORDU9)
   Ubiquinone-9 + S-Dihydroorotate <-> Ubiquinol-9 + Orotate  (cytoplasm)
   Genes: pyrD

12. orotate phosphoribosyltransferase (ORPT), EC 2.4.2.10
   PPi + Orotidylic acid <-> Orotate + PRPP  (cytoplasm)
   Genes: pyrE

13. dihydroorotic acid (menaquinone-8) (DHORD5), EC 1.3.3.1
   Menaquinone_8 + S-Dihydroorotate -> Orotate + Menaquinol_8  (cytoplasm)
   Genes: pyrD Closed in the default model.

14. cytidylate kinase (CMP) (CYTK1), EC 2.7.4.14
   ATP + CMP <-> ADP + CDP  (cytoplasm)
   Genes: cmk

15. ribonucleoside-diphosphate reductase (CDP) (RNDR3), EC 1.17.4.1
   Reduced thioredoxin + CDP -> H2O + Oxidized thioredoxin + dCDP  (cytoplasm)
   Genes: nrdA and nrdB

16. cytidylate kinase (dCMP) (CYTK2), EC 2.7.4.14
   ATP + dCMP <-> ADP + dCDP  (cytoplasm)
   Genes: cmk

17. nucleoside-diphosphate kinase (ATP:dCDP) (NDPK7), EC 2.7.4.6
   ATP + dCDP <-> ADP + dCTP  (cytoplasm)
   Genes: ndk

18. dCTP deaminase (DCTPD), EC 3.5.4.13
   H+ + H2O + dCTP -> NH3 + dUTP  (cytoplasm)
   Genes: PA3480

19. nucleoside-diphosphate kinase (ATP:dUDP) (NDPK6), EC 2.7.4.6
   ATP + dUDP <-> ADP + dUTP  (cytoplasm)
   Genes: ndk

20. dUTP diphosphatase (DUT1), EC 3.6.1.19, 3.6.1.23
   H2O + dUTP -> PPi + dUMP  (cytoplasm)
   Genes: dut

21. thymidylate synthase (TMDS), EC 2.1.1.45
   5-10-Methylenetetrahydrofolate + dUMP -> Dihydrofolate + dTMP  (cytoplasm)
   Genes: thyA

22. dTMP kinase (CDC8), EC 2.7.4.12, 2.7.4.9
   ATP + dTMP <-> ADP + dTDP  (cytoplasm)
   Genes: tmk

23. nucleoside-diphosphate kinase (ATP:dTDP) (NDPK4), EC 2.7.4.6
   ATP + dTDP <-> ADP + TTP  (cytoplasm)
   Genes: ndk

24. thymidine-triphosphatase irreversible (NTP9), EC 3.6.1.5, 3.6.1.39
   H2O + TTP -> H+ + Phosphate + dTDP  (cytoplasm)
   Genes: hisE

25. 5'-nucleotidase (dTMP) (NTD5), EC 3.1.3.5
   H2O + dTMP -> H+ + Phosphate + Thymidine  (cytoplasm)
   Genes: surE

26. uridylate kinase (dUMP) (URA6_3), EC 2.7.4.4, 2.7.4.9
   ATP + dUMP <-> ADP + dUDP  (cytoplasm)
   Genes: pyrH

27. thioredoxin reductase (NADPH) (TRDR), EC 1.6.4.5, 1.8.1.9
   H+ + NADPH + Oxidized thioredoxin <-> NADP + Reduced thioredoxin  (cytoplasm)
   Genes: trxB1 or trxB2

28. ribonucleoside-diphosphate reductase (UDP) (RNDR4), EC 1.17.4.1
   Reduced thioredoxin + UDP -> H2O + Oxidized thioredoxin + dUDP  (cytoplasm)
   Genes: nrdA and nrdB

29. nucleoside-diphosphate kinase (ATP:CDP) (NDPK3), EC 2.7.4.6
   ATP + CDP <-> ADP + CTP  (cytoplasm)
   Genes: ndk

30. UTPammonia ligase(ADP-forming) (CTPS1), EC 6.3.4.2
   ATP + NH3 + UTP <-> 2 H+ + Phosphate + ADP + CTP  (cytoplasm)
   Genes: pyrG

31. 5'-nucleotidase (CMP) (NTD4), EC 3.1.3.5
   H2O + CMP -> H+ + Phosphate + Cytidine  (cytoplasm)
   Genes: surE

32. 5'-nucleotidase (dCMP) (NTD3), EC 3.1.3.5
   H2O + dCMP -> H+ + Phosphate + Deoxycytidine  (cytoplasm)
   Genes: surE

33. nucleoside-diphosphate kinase (ATP:UDP) (NDPK2), EC 2.7.4.6
   ATP + UDP <-> ADP + UTP  (cytoplasm)
   Genes: ndk

34. CTP synthase (glutamine) (CTPS2), EC 6.3.4.2
   H2O + ATP + L-Glutamine + UTP -> 2 H+ + Phosphate + ADP + L-Glutamate + CTP  (cytoplasm)
   Genes: pyrG